One subsystem of blankName (JBiaggi/GECKO), a genome-scale metabolic model of Yarrowia lipolytica CLIB122: 6 reactions and 1 gene.

reaction | equation | compartment | EC | gene rule | PMID
leukotriene A4 hydrolase | H2O + leukotriene A4 <=> (5S,6S)-di-HETE | cytoplasm | - | YALI0F00396g | -
leukotriene A4 hydrolase | H2O + leukotriene A4 <=> (5S,6S)-di-HETE | nucleus | - | YALI0F00396g | -
leukotriene A4 hydrolase | H2O + leukotriene A4 <=> Delta(6)-trans,Delta(8)-cis-leukotriene B4 | cytoplasm | - | YALI0F00396g | -
leukotriene A4 hydrolase | H2O + leukotriene A4 <=> Delta(6)-trans,Delta(8)-cis-leukotriene B4 | nucleus | - | YALI0F00396g | -
leukotriene A4 hydrolase | H2O + leukotriene A4 <=> leukotriene B4 | cytoplasm | - | YALI0F00396g | -
leukotriene A4 hydrolase | H2O + leukotriene A4 <=> leukotriene B4 | nucleus | - | YALI0F00396g | -

Subsystem: Arachidonic acid metabolism